# Cardiolipin Biosynthesis CL(12:0/i-14:0/15:0/19:0) (SMP0267920)

Organism: Mus musculus
Category: Metabolite Pathway / Metabolic

## Description
Cardiolipin (CL) is an important component of the inner mitochondrial membrane where it constitutes about 20% of the total lipid composition. It is essential for the optimal function of numerous enzymes that are involved in mitochondrial energy metabolism (Wikipedia). Cardiolipin biosynthesis occurs mainly in the mitochondria, but there also exists an alternative synthesis route for CDP-diacylglycerol that takes place in the endoplasmic reticulum. This second route may supplement this pathway. All membrane-localized enzymes are coloured dark green in the image. First, dihydroxyacetone phosphate (or glycerone phosphate) from glycolysis is used by the cytosolic enzyme glycerol-3-phosphate dehydrogenase [NAD(+)] to synthesize sn-glycerol 3-phosphate. Second, the mitochondrial outer membrane enzyme glycerol-3-phosphate acyltransferase esterifies an acyl-group to the sn-1 position of sn-glycerol 3-phosphate to form 1-acyl-sn-glycerol 3-phosphate (lysophosphatidic acid or LPA). Third, the enzyme 1-acyl-sn-glycerol-3-phosphate acyltransferase converts LPA into phosphatidic acid (PA or 1,2-diacyl-sn-glycerol 3-phosphate) by esterifying an acyl-group to the sn-2 position of the glycerol backbone. PA is then transferred to the inner mitochondrial membrane to continue cardiolipin synthesis. Fourth, magnesium-dependent phosphatidate cytidylyltransferase catalyzes the conversion of PA into CDP-diacylglycerol. Fifth, CDP-diacylglycerol--glycerol-3-phosphate 3-phosphatidyltransferase synthesizes phosphatidylglycerophosphate (PGP). Sixth, phosphatidylglycerophosphatase and protein-tyrosine phosphatase dephosphorylates PGP to form phosphatidylglycerol (PG). Last, cardiolipin synthase catalyzes the synthesis of cardiolipin by transferring a phosphatidyl group from a second CDP-diacylglycerol to PG. It requires a divalent metal cation cofactor.

## Reactions among these elements
1. Dihydroxyacetone phosphate + NADH => Glycerol 3-phosphate + NAD; catalysed by Glycerol-3-phosphate dehydrogenase [NAD(+)], cytoplasmic (Gpd1)
2. Lauroyl-CoA + Glycerol 3-phosphate => Coenzyme A + LysoPA(12:0/0:0); catalysed by Glycerol-3-phosphate acyltransferase (Gpam), glycerol-3-phosphate acyltransferase

## Proteins
Glycerol-3-phosphate dehydrogenase [NAD(+)], cytoplasmic (Gpd1, P13707); Glycerol-3-phosphate dehydrogenase [NAD(+)], cytoplasmic (Gpd1, Q5DTS5); 1-Acyl-sn-glycerol-3-phosphate acyltransferase epsilon (Agpat5, Q9D1E8); 1-acyl-sn-glycerol-3-phosphate acyltransferase epsilon (Agpat5, Q8CGN6); Phosphatidate cytidylyltransferase 2 (Cds2, Q99L43); Phosphatidate cytidylyltransferase 2 (Cds2, Q6NSU1); CDP-diacylglycerol--glycerol-3-phosphate 3-phosphatidyltransferase, mitochondrial (Pgs1, Q8BHF7); CDP-diacylglycerol--glycerol-3-phosphate 3-phosphatidyltransferase, mitochondrial (Pgs1, Q8R4R7); Phosphatidylglycerophosphatase and protein-tyrosine phosphatase 1 (Ptpmt1, Q66GT5); Phosphatidylglycerophosphatase and protein-tyrosine phosphatase 1 (Ptpmt1, Q9D622); Glycerol-3-phosphate acyltransferase; Cardiolipin synthase

## Genes in the diagram
Gpam, Crls1

## Metabolites
Coenzyme A; Cytidine monophosphate; Cytidine triphosphate; Dihydroxyacetone phosphate; Glycerol 3-phosphate; Hydrogen Ion; Isotetradecanoyl-CoA; Lauroyl-CoA; LysoPA(12:0/0:0); NAD; NADH; PG(16:0/16:0); Phosphate; Pyrophosphate; Water

## References
PMID 3027100, PMID 3755721, PMID 3015943, PMID 1721057, PMID 16682971, PMID 16141072